AGORA 1.03 Vibrio fluvialis 560: Unassigned
Organism: Vibrio fluvialis 560
7 reactions and 10 genes.

- H+ + Oxaloacetate => CO2 + pyruvate in the cytosol. Oxaloacetate Decarboxylase (EC 1.1.1.38, 1.1.1.40, 4.1.1.3), encoded by ((g.244760.CDS.3944)) or ((g.244760.CDS.3910)) or ((g.244760.CDS.3978)).
- ATP + H+ + propionate => Propinol adenylate + Diphosphate in the cytosol. Propanoate:CoA ligase (AMP-forming) irreversible, encoded by g.244760.CDS.3390.
- Propinol adenylate + CoA <=> AMP + H+ + Propanoyl-CoA in the cytosol. Propinol Adenylate:Coa Ligase (AMP-Forming) Ec:6.2.1.17 Ec:6.2.1.1, encoded by g.244760.CDS.3390.
- D-Glyceraldehyde + H2O + NAD+ <=> D-glycerate + 2 H+ + NADH in the cytosol. D-Glyceraldehyde:NAD+ Oxidoreductase Ec:1.2.1.3, encoded by g.244760.CDS.2436 or g.244760.CDS.1431 or g.244760.CDS.2719.
- ATP + D-glycerate => 3-Phospho-D-glycerate + ADP + H+ in the cytosol. ATP:(R)-Glycerate 3-Phosphotransferase Ec:2.7.1.31, encoded by g.244760.CDS.1043 or g.244760.CDS.3485.
- Isocitrate + NADP+ <=> oxalatosuccinate(3-) + H+ + NADPH in the cytosol. Isocitrate:NADP+ Oxidoreductase (Decarboxylating) Ec:1.1.1.42, encoded by g.244760.CDS.283.
- oxalatosuccinate(3-) + H+ => 2-Oxoglutarate + CO2 in the cytosol. Oxalosuccinate:NADP+ Oxidoreductase (Decarboxylating) Ec:1.1.1.42, encoded by g.244760.CDS.283.

Genes: g.244760.CDS.3944, g.244760.CDS.3910, g.244760.CDS.3978, g.244760.CDS.283, g.244760.CDS.3390, g.244760.CDS.1043, g.244760.CDS.3485, g.244760.CDS.2436, g.244760.CDS.1431, g.244760.CDS.2719